# Phosphatidylethanolamine Biosynthesis PE(22:0/18:3(6Z,9Z,12Z)) (SMP0150734, PW152403)

Organism: Bos taurus
Category: Metabolite Pathway / Metabolic
Propagated by homology from SMP0015644

## Summary
Phosphatidylethanolamines (PE) are a class of phospholipids that incorporate a phosphoric acid headgroup into a diacylglycerol backbone. They are the second most abundant phospholipid in eukaryotic cell membranes, and contrary to phosphatidylcholine, it is concentrated with phosphatidylserine in the cell membrane's inner leaflet. In Homo sapiens, there exist two phosphatidylethanolamine biosynthesis pathways. In the visualization, all enzymes that are dark green in colour are membrane-localized. The first pathway synthesizes phosphatidylethanolamine from ethanolamine via the Kennedy pathway. First, the cytosol-localized enzyme choline/ethanolamine kinase catalyzes the conversion of choline into phosphocholine. Second, choline-phosphate cytidylyltransferase, localized to the endoplasmic reticulum membrane, catalyzes the conversion of phosphocholine to CDP-choline. Last, choline/ethanolaminephosphotransferase catalyzes phosphatidylcholine biosynthesis from CDP-choline. It requires either magnesium or manganese ions as cofactors. Phosphatidylethanolamine is also synthesized from phosphatidylserine at the mitochondrial inner membrane by phosphatidylserine decarboxylase. Phosphatidylserine, itself, is synthesized using a base-exchange reaction with phosphatidylcholine. This reaction is catalyzed by phosphatidylserine synthase which is located in the endoplasmic reticulum membrane.

## Proteins
Ethanolamine-phosphate cytidylyltransferase (PCYT2, Q5EA75)

## Metabolites
Adenosine diphosphate; Adenosine triphosphate; Carbon dioxide; CDP-ethanolamine; Choline; Cytidine monophosphate; Cytidine triphosphate; DG(22:0/18:3(6Z,9Z,12Z)/0:0); Ethanolamine; Hydrogen Ion; L-Serine; O-Phosphoethanolamine; PC(22:0/18:3(6Z,9Z,12Z)); PE(22:0/18:3(6Z,9Z,12Z)); Phosphatidylcholine; PS(22:0/18:3(6Z,9Z,12Z)); Pyrophosphate

## Reactions among these elements
1. Ethanolamine + Adenosine triphosphate => O-Phosphoethanolamine + Adenosine diphosphate + Hydrogen Ion; catalysed by Choline/ethanolamine kinase
2. Cytidine triphosphate + O-Phosphoethanolamine => Pyrophosphate + CDP-ethanolamine; catalysed by Ethanolamine-phosphate cytidylyltransferase (PCYT2)
3. CDP-ethanolamine + DG(22:0/18:3(6Z,9Z,12Z)/0:0) => Cytidine monophosphate + PE(22:0/18:3(6Z,9Z,12Z)); catalysed by Choline/ethanolaminephosphotransferase
4. PC(22:0/18:3(6Z,9Z,12Z)) + L-Serine => Choline + PS(22:0/18:3(6Z,9Z,12Z)); catalysed by Phosphatidylserine synthase
5. PS(22:0/18:3(6Z,9Z,12Z)) => PE(22:0/18:3(6Z,9Z,12Z)) + Carbon dioxide; catalysed by Phosphatidylserine decarboxylase

## References
PMID 19393038, PMID 16305752, PMID 6859873